Transport of unknown mechanism in an organism or community that the file does not name
Subsystem of SRR9222373.asm1 (Gibbons-Lab/2021_microbiome_course_data), a genome-scale metabolic model of an organism or community that the file does not name. It holds 7 reactions.
The model file names no subsystems; reactions are grouped by the subsystem or pathway that their identifiers have in BiGG, VMH, KEGG or MetaCyc, so a group may be only a fragment of its pathway.

- Biotin [cytosol] <=> Biotin [extracellular space]. Release of biotin across the basolatral membrane, no gene assigned. Rhea 28458, 28459; MetaNetX MNXR96333.
- 2,3-diaminopropionate [extracellular space] => 2,3-diaminopropionate [cytosol]. D23APt, no gene assigned.
- Hydroxylamine [extracellular space] => Hydroxylamine [cytosol]. HAMt, no gene assigned.
- Isobutanol [cytosol] => Isobutanol [extracellular space]. IBTOLt, no gene assigned.
- Isocaproate [cytosol] => Isocaproate [extracellular space]. ICAPt, no gene assigned.
- 4-methylphenol [cytosol] => 4-methylphenol [extracellular space]. M4POt, no gene assigned.
- Thiamin [extracellular space] <=> Thiamin [cytosol]. Thiamine transprot (passive - red blood cell), no gene assigned. MetaNetX MNXR131128.